One subsystem of AGORA2 Staphylococcus aureus subsp aureus 21272, a genome-scale metabolic model of Staphylococcus aureus subsp aureus 21272, version 2.01: 124 reactions and 11 genes.

reaction | equation | compartment | EC | gene rule | PMID
2-methylpropionyl-ACPmalonyl-[acyl-carrier-protein] C-acyltransferase (decarboxylating) | 2-methylpropionyl-ACP,isobutyryl-ACP + H+ + Malonyl-[acyl-carrier protein] → 4-methyl-3-oxo-pentanoyl-ACP + acyl carrier protein + CO2 | cytosol | 2.3.1.41 | SA21272_RS16375 and SA21272_RS16380 | -
4-methyl-3-oxo-pentanoyl-ACPNADP+ oxidoreductase | 4-methyl-3-oxo-pentanoyl-ACP + H+ + NADPH ⇌ 4-methyl-3-hydroxy-pentanoyl-ACP + NADP+ | cytosol | 1.1.1.100 | SA21272_RS15650 | -
3-methylbutanoyl-ACPmalonyl-[acyl-carrier-protein] C-acyltransferase (decarboxylating) | 3-methylbutanoyl-ACP,isovaleryl-ACP + H+ + Malonyl-[acyl-carrier protein] → 5-methyl-3-oxo-hexanoyl-ACP + acyl carrier protein + CO2 | cytosol | 2.3.1.41 | SA21272_RS16380 and SA21272_RS16375 | -
5-methyl-3-oxo-hexanoyl-ACPNADP+ oxidoreductase | 5-methyl-3-oxo-hexanoyl-ACP + H+ + NADPH ⇌ 5-methyl-3-hydroxy-hexanoyl-ACP + NADP+ | cytosol | 1.1.1.100 | SA21272_RS15650 | -
5-methyl-3-hydroxy-hexanoyl-ACP hydro-lyase | 5-methyl-3-hydroxy-hexanoyl-ACP → 5-methyl-trans-hex-2-enoyl-ACP + H2O | cytosol | 4.2.1.59 | - | -
5-methyl-trans-hex-2-enoyl-ACPNAD+ oxidoreductase (A-specific) | 5-methyl-trans-hex-2-enoyl-ACP + H+ + NADH → 5-methyl-hexanoyl-ACP + NAD+ | cytosol | 1.3.1.9 | SA21272_RS16245 | -
5-methyl-hexanoyl-ACPmalonyl-[acyl-carrier-protein] C-acyltransferase (decarboxylating) | 5-methyl-hexanoyl-ACP + H+ + Malonyl-[acyl-carrier protein] → 7-methyl-3-oxo-octanoyl-ACP + acyl carrier protein + CO2 | cytosol | 2.3.1.41 | SA21272_RS16375 and SA21272_RS16380 | -
7-methyl-3-oxo-octanoyl-ACPNADP+ oxidoreductase | 7-methyl-3-oxo-octanoyl-ACP + H+ + NADPH ⇌ 7-methyl-3-hydroxy-octanoyl-ACP + NADP+ | cytosol | 1.1.1.100 | SA21272_RS15650 | -
7-methyl-3-hydroxy-octanoyl-ACP hydro-lyase | 7-methyl-3-hydroxy-octanoyl-ACP → 7-methyl-trans-oct-2-enoyl-ACP + H2O | cytosol | 4.2.1.59 | - | -
7-methyl-trans-oct-2-enoyl-ACPNAD+ oxidoreductase (A-specific) | 7-methyl-trans-oct-2-enoyl-ACP + H+ + NADH → 7-methyl-octanoyl-ACP + NAD+ | cytosol | 1.3.1.9 | SA21272_RS16245 | -
7-methyl-octanoyl-ACPmalonyl-[acyl-carrier-protein] C-acyltransferase (decarboxylating) | 7-methyl-octanoyl-ACP + H+ + Malonyl-[acyl-carrier protein] → 9-methyl-3-oxo-decanoyl-ACP + acyl carrier protein + CO2 | cytosol | 2.3.1.41 | SA21272_RS16375 and SA21272_RS16380 | -
9-methyl-3-oxo-decanoyl-ACPNADP+ oxidoreductase | 9-methyl-3-oxo-decanoyl-ACP + H+ + NADPH ⇌ 9-methyl-3-hydroxy-decanoyl-ACP + NADP+ | cytosol | 1.1.1.100 | SA21272_RS15650 | -
9-methyl-3-hydroxy-decanoyl-ACP hydro-lyase | 9-methyl-3-hydroxy-decanoyl-ACP → 9-methyl-trans-dec-2-enoyl-ACP + H2O | cytosol | 4.2.1.59 | - | -
9-methyl-trans-dec-2-enoyl-ACPNAD+ oxidoreductase (A-specific) | 9-methyl-trans-dec-2-enoyl-ACP + H+ + NADH → 9-methyl-decanoyl-ACP + NAD+ | cytosol | 1.3.1.9 | SA21272_RS16245 | -
9-methyl-decanoyl-ACPmalonyl-[acyl-carrier-protein] C-acyltransferase (decarboxylating) | 9-methyl-decanoyl-ACP + H+ + Malonyl-[acyl-carrier protein] → 11-methyl-3-oxo-dodecanoyl-ACP + acyl carrier protein + CO2 | cytosol | 2.3.1.41 | SA21272_RS16375 and SA21272_RS16380 | -
11-methyl-3-oxo-dodecanoyl-ACPNADP+ oxidoreductase | 11-methyl-3-oxo-dodecanoyl-ACP + H+ + NADPH ⇌ 11-methyl-3-hydroxy-dodecanoyl-ACP + NADP+ | cytosol | 1.1.1.100 | SA21272_RS15650 | -
11-methyl-3-hydroxy-dodecanoyl-ACP hydro-lyase | 11-methyl-3-hydroxy-dodecanoyl-ACP → 11-methyl-trans-dodec-2-enoyl-ACP + H2O | cytosol | 4.2.1.59 | - | -
11-methyl-trans-dodec-2-enoyl-ACPNAD+ oxidoreductase (A-specific) | 11-methyl-trans-dodec-2-enoyl-ACP + H+ + NADH → 11-methyl-dodecanoyl-ACP + NAD+ | cytosol | 1.3.1.9 | SA21272_RS16245 | -
11-methyl-dodecanoyl-ACPmalonyl-[acyl-carrier-protein] C-acyltransferase (decarboxylating) | 11-methyl-dodecanoyl-ACP + H+ + Malonyl-[acyl-carrier protein] → 13-methyl-3-oxo-tetra-decanoyl-ACP + acyl carrier protein + CO2 | cytosol | 2.3.1.41 | SA21272_RS16380 and SA21272_RS16375 | -
13-methyl-3-oxo-tetra-decanoyl-ACPNADP+ oxidoreductase | 13-methyl-3-oxo-tetra-decanoyl-ACP + H+ + NADPH ⇌ 13-methyl-3-hydroxy-tetra-decanoyl-ACP + NADP+ | cytosol | 1.1.1.100 | SA21272_RS15650 | -
13-methyl-3-hydroxy-tetra-decanoyl-ACP hydro-lyase | 13-methyl-3-hydroxy-tetra-decanoyl-ACP → 13-methyl-trans-tetra-dec-2-enoyl-ACP + H2O | cytosol | 4.2.1.59 | - | -
13-methyl-trans-tetra-dec-2-enoyl-ACPNAD+ oxidoreductase (A-specific) | 13-methyl-trans-tetra-dec-2-enoyl-ACP + H+ + NADH → 13-methyl-tetra-decanoyl-ACP + NAD+ | cytosol | 1.3.1.9 | SA21272_RS16245 | -
13-methyl-tetra-decanoyl-ACPmalonyl-[acyl-carrier-protein] C-acyltransferase (decarboxylating) | 13-methyl-tetra-decanoyl-ACP + H+ + Malonyl-[acyl-carrier protein] → 15-methyl-3-oxo-hexa-decanoyl-ACP + acyl carrier protein + CO2 | cytosol | 2.3.1.41 | SA21272_RS16380 and SA21272_RS16375 | -
15-methyl-3-oxo-hexa-decanoyl-ACPNADP+ oxidoreductase | 15-methyl-3-oxo-hexa-decanoyl-ACP + H+ + NADPH ⇌ 15-methyl-3-hydroxy-hexa-decanoyl-ACP + NADP+ | cytosol | 1.1.1.100 | SA21272_RS15650 | -
15-methyl-3-hydroxy-hexa-decanoyl-ACP hydro-lyase | 15-methyl-3-hydroxy-hexa-decanoyl-ACP → 15-methyl-trans-hexa-dec-2-enoyl-ACP + H2O | cytosol | 4.2.1.59 | - | -
15-methyl-trans-hexa-dec-2-enoyl-ACPNAD+ oxidoreductase (A-specific) | 15-methyl-trans-hexa-dec-2-enoyl-ACP + H+ + NADH → 15-methyl-hexa-decanoyl-ACP + NAD+ | cytosol | 1.3.1.9 | SA21272_RS16245 | -
4-methyl-3-oxo-hexanoyl-ACPmalonyl-[acyl-carrier-protein] C-acyltransferase (decarboxylating) | 2-methylbutanoyl-ACP,2-methylbutyryl-ACP + H+ + Malonyl-[acyl-carrier protein] → 4-methyl-3-oxo-hexanoyl-ACP + acyl carrier protein + CO2 | cytosol | 2.3.1.41 | SA21272_RS16375 and SA21272_RS16380 | -
4-methyl-3-oxo-hexanoyl-ACPNADP+ oxidoreductase | 4-methyl-3-oxo-hexanoyl-ACP + H+ + NADPH ⇌ 4-methyl-3-hydroxy-hexanoyl-ACP + NADP+ | cytosol | 1.1.1.100 | SA21272_RS15650 | -
4-methyl-3-hydroxy-hexanoyl-ACP hydro-lyase | 4-methyl-3-hydroxy-hexanoyl-ACP → 4-methyl-trans-hex-2-enoyl-ACP + H2O | cytosol | 4.2.1.59 | - | -
4-methyl-trans-hex-2-enoyl-ACPNAD+ oxidoreductase (A-specific) | 4-methyl-trans-hex-2-enoyl-ACP + H+ + NADH → 4-methyl-hexanoyl-ACP + NAD+ | cytosol | 1.3.1.9 | SA21272_RS16245 | -
4-methyl-hexanoyl-ACPmalonyl-[acyl-carrier-protein] C-acyltransferase (decarboxylating) | 4-methyl-hexanoyl-ACP + H+ + Malonyl-[acyl-carrier protein] → 6-methyl-3-oxo-octanoyl-ACP + acyl carrier protein + CO2 | cytosol | 2.3.1.41 | SA21272_RS16375 and SA21272_RS16380 | -
6-methyl-3-oxo-octanoyl-ACPNADP+ oxidoreductase | 6-methyl-3-oxo-octanoyl-ACP + H+ + NADPH ⇌ 6-methyl-3-hydroxy-octanoyl-ACP + NADP+ | cytosol | 1.1.1.100 | SA21272_RS15650 | -
6-methyl-3-hydroxy-octanoyl-ACP hydro-lyase | 6-methyl-3-hydroxy-octanoyl-ACP → 6-methyl-trans-oct-2-enoyl-ACP + H2O | cytosol | 4.2.1.59 | - | -
6-methyl-trans-oct-2-enoyl-ACPNAD+ oxidoreductase (A-specific) | 6-methyl-trans-oct-2-enoyl-ACP + H+ + NADH → 6-methyl-octanoyl-ACP + NAD+ | cytosol | 1.3.1.9 | SA21272_RS16245 | -
6-methyl-octanoyl-ACPmalonyl-[acyl-carrier-protein] C-acyltransferase (decarboxylating) | 6-methyl-octanoyl-ACP + H+ + Malonyl-[acyl-carrier protein] → 8-methyl-3-oxo-decanoyl-ACP + acyl carrier protein + CO2 | cytosol | 2.3.1.41 | SA21272_RS16375 and SA21272_RS16380 | -
8-methyl-3-oxo-decanoyl-ACPNADP+ oxidoreductase | 8-methyl-3-oxo-decanoyl-ACP + H+ + NADPH ⇌ 8-methyl-3-hydroxy-decanoyl-ACP + NADP+ | cytosol | 1.1.1.100 | SA21272_RS15650 | -
8-methyl-3-hydroxy-decanoyl-ACP hydro-lyase | 8-methyl-3-hydroxy-decanoyl-ACP → 8-methyl-trans-dec-2-enoyl-ACP + H2O | cytosol | 4.2.1.59 | - | -
8-methyl-trans-dec-2-enoyl-ACPNAD+ oxidoreductase (A-specific) | 8-methyl-trans-dec-2-enoyl-ACP + H+ + NADH → 8-methyl-decanoyl-ACP + NAD+ | cytosol | 1.3.1.9 | SA21272_RS16245 | -
8-methyl-decanoyl-ACPmalonyl-[acyl-carrier-protein] C-acyltransferase (decarboxylating) | 8-methyl-decanoyl-ACP + H+ + Malonyl-[acyl-carrier protein] → 10-methyl-3-oxo-dodecanoyl-ACP + acyl carrier protein + CO2 | cytosol | 2.3.1.41 | SA21272_RS16375 and SA21272_RS16380 | -
10-methyl-3-oxo-dodecanoyl-ACPNADP+ oxidoreductase | 10-methyl-3-oxo-dodecanoyl-ACP + H+ + NADPH ⇌ 10-methyl-3-hydroxy-dodecanoyl-ACP + NADP+ | cytosol | 1.1.1.100 | SA21272_RS15650 | -
10-methyl-3-hydroxy-dodecanoyl-ACP hydro-lyase | 10-methyl-3-hydroxy-dodecanoyl-ACP → 10-methyl-trans-dodec-2-enoyl-ACP + H2O | cytosol | 4.2.1.59 | - | -
10-methyl-trans-dodec-2-enoyl-ACPNAD+ oxidoreductase (A-specific) | 10-methyl-trans-dodec-2-enoyl-ACP + H+ + NADH → 10-methyl-dodecanoyl-ACP + NAD+ | cytosol | 1.3.1.9 | SA21272_RS16245 | -
10-methyl-dodecanoyl-ACPmalonyl-[acyl-carrier-protein] C-acyltransferase (decarboxylating) | 10-methyl-dodecanoyl-ACP + H+ + Malonyl-[acyl-carrier protein] → 12-methyl-3-oxo-tetra-decanoyl-ACP + acyl carrier protein + CO2 | cytosol | 2.3.1.41 | SA21272_RS16380 and SA21272_RS16375 | -
12-methyl-3-oxo-tetra-decanoyl-ACPNADP+ oxidoreductase | 12-methyl-3-oxo-tetra-decanoyl-ACP + H+ + NADPH ⇌ 12-methyl-3-hydroxy-tetra-decanoyl-ACP + NADP+ | cytosol | 1.1.1.100 | SA21272_RS15650 | -
12-methyl-3-hydroxy-tetra-decanoyl-ACP hydro-lyase | 12-methyl-3-hydroxy-tetra-decanoyl-ACP → 12-methyl-trans-tetra-dec-2-enoyl-ACP + H2O | cytosol | 4.2.1.59 | - | -
12-methyl-trans-tetra-dec-2-enoyl-ACPNAD+ oxidoreductase (A-specific) | 12-methyl-trans-tetra-dec-2-enoyl-ACP + H+ + NADH → 12-methyl-tetra-decanoyl-ACP + NAD+ | cytosol | 1.3.1.9 | SA21272_RS16245 | -
12-methyl-tetra-decanoyl-ACPmalonyl-[acyl-carrier-protein] C-acyltransferase (decarboxylating) | 12-methyl-tetra-decanoyl-ACP + H+ + Malonyl-[acyl-carrier protein] → 14-methyl-3-oxo-hexa-decanoyl-ACP + acyl carrier protein + CO2 | cytosol | 2.3.1.41 | SA21272_RS16375 and SA21272_RS16380 | -
14-methyl-3-oxo-hexa-decanoyl-ACPNADP+ oxidoreductase | 14-methyl-3-oxo-hexa-decanoyl-ACP + H+ + NADPH ⇌ 14-methyl-3-hydroxy-hexa-decanoyl-ACP + NADP+ | cytosol | 1.1.1.100 | SA21272_RS15650 | -
14-methyl-3-hydroxy-hexa-decanoyl-ACP hydro-lyase | 14-methyl-3-hydroxy-hexa-decanoyl-ACP → 14-methyl-trans-hexa-dec-2-enoyl-ACP + H2O | cytosol | 4.2.1.59 | - | -
14-methyl-trans-hexa-dec-2-enoyl-ACPNAD+ oxidoreductase (A-specific) | 14-methyl-trans-hexa-dec-2-enoyl-ACP + H+ + NADH → 14-methyl-hexa-decanoyl-ACP + NAD+ | cytosol | 1.3.1.9 | SA21272_RS16245 | -
acyl-CoA dehydrogenase (octanoyl-CoA), reversed | H+ + NADH + trans-Oct-2-enoyl-CoA → NAD+ + Octanoyl-CoA (n-C8:0CoA) | cytosol | 1.3.8.7, 1.3.8.8 | SA21272_RS08155 or SA21272_RS12060 | -
acyl-CoA dehydrogenase (decanoyl-CoA), reversed | trans-Dec-2-enoyl-CoA + H+ + NADH → Decanoyl-CoA (n-C10:0CoA) + NAD+ | cytosol | 1.3.8.7, 1.3.8.8 | SA21272_RS08155 or SA21272_RS12060 | -
acyl-CoA dehydrogenase (dodecanoyl-CoA), reversed | trans-Dodec-2-enoyl-CoA + H+ + NADH → Dodecanoyl-CoA (n-C12:0CoA) + NAD+ | cytosol | 1.3.8.7, 1.3.8.8 | SA21272_RS08155 or SA21272_RS12060 | -
acyl-CoA dehydrogenase (tetradecanoyl-CoA), reversed | H+ + NADH + trans-Tetradec-2-enoyl-CoA → NAD+ + Tetradecanoyl-CoA (n-C14:0CoA) | cytosol | 1.3.8.7, 1.3.8.8 | SA21272_RS08155 or SA21272_RS12060 | -
acyl-CoA dehydrogenase (hexadecanoyl-CoA), irreversible | H+ + trans-Hexadec-2-enoyl-CoA + NADH → NAD+ + Palmitoyl-CoA (n-C16:0CoA) | cytosol | 1.3.8.7, 1.3.8.8 | SA21272_RS12060 or SA21272_RS08155 | -
10-methyl-trans-undec-2-enoyl-ACPNAD+ oxidoreductase (A-specific) | 10-methyl-trans-undec-2-enoyl-ACP + H+ + NADH → 10-methyl-undecanoyl-ACP + NAD+ | cytosol | 1.3.1.9 | SA21272_RS16245 | -
10-methyl-undecanoyl-ACPmalonyl-[acyl-carrier-protein] C-acyltransferase (decarboxylating) | 10-methyl-undecanoyl-ACP + H+ + Malonyl-[acyl-carrier protein] → 12-methyl-3-oxo-tridecanoyl-ACP + acyl carrier protein + CO2 | cytosol | 2.3.1.41 | SA21272_RS16375 and SA21272_RS16380 | -
12-methyl-3-oxo-tridecanoyl-ACPNADP+ oxidoreductase | 12-methyl-3-oxo-tridecanoyl-ACP + H+ + NADPH ⇌ 12-methyl-3-hydroxy-tridecanoyl-ACP + NADP+ | cytosol | 1.1.1.100 | SA21272_RS15650 | -
12-methyl-trans-tridec-2-enoyl-ACPNAD+ oxidoreductase (A-specific) | 12-methyl-trans-tridec-2-enoyl-ACP + H+ + NADH → 12-methyl-tridecanoyl-ACP + NAD+ | cytosol | 1.3.1.9 | SA21272_RS16245 | -
12-methyl-tridecanoyl-ACPmalonyl-[acyl-carrier-protein] C-acyltransferase (decarboxylating) | 12-methyl-tridecanoyl-ACP + H+ + Malonyl-[acyl-carrier protein] → 14-methyl-3-oxo-pentadecanoyl-ACP + acyl carrier protein + CO2 | cytosol | 2.3.1.41 | SA21272_RS16375 and SA21272_RS16380 | -
14-methyl-3-oxo-pentadecanoyl-ACPNADP+ oxidoreductase | 14-methyl-3-oxo-pentadecanoyl-ACP + H+ + NADPH ⇌ 14-methyl-3-hydroxy-pentadecanoyl-ACP + NADP+ | cytosol | 1.1.1.100 | SA21272_RS15650 | -
14-methyl-trans-pentadec-2-enoyl-ACPNAD+ oxidoreductase (A-specific) | 14-methyl-trans-pentadec-2-enoyl-ACP + H+ + NADH → 14-methyl-pentadecanoyl-ACP + NAD+ | cytosol | 1.3.1.9 | SA21272_RS16245 | -
4-methyl-trans-pent-2-enoyl-ACPNAD+ oxidoreductase (A-specific) | 4-methyl-trans-pent-2-enoyl-ACP + H+ + NADH → 4-methyl-pentanoyl-ACP + NAD+ | cytosol | 1.3.1.9 | SA21272_RS16245 | -
4-methyl-pentanoyl-ACPmalonyl-[acyl-carrier-protein] C-acyltransferase (decarboxylating) | 4-methyl-pentanoyl-ACP + H+ + Malonyl-[acyl-carrier protein] → 6-methyl-3-oxo-heptanoyl-ACP + acyl carrier protein + CO2 | cytosol | 2.3.1.41 | SA21272_RS16375 and SA21272_RS16380 | -
6-methyl-3-oxo-heptanoyl-ACPNADP+ oxidoreductase | 6-methyl-3-oxo-heptanoyl-ACP + H+ + NADPH ⇌ 6-methyl-3-hydroxy-heptanoyl-ACP + NADP+ | cytosol | 1.1.1.100 | SA21272_RS15650 | -
6-methyl-trans-hept-2-enoyl-ACPNAD+ oxidoreductase (A-specific) | 6-methyl-trans-hept-2-enoyl-ACP + H+ + NADH → 6-methyl-heptanoyl-ACP + NAD+ | cytosol | 1.3.1.9 | SA21272_RS16245 | -
6-methyl-heptanoyl-ACPmalonyl-[acyl-carrier-protein] C-acyltransferase (decarboxylating) | 6-methyl-heptanoyl-ACP + H+ + Malonyl-[acyl-carrier protein] → 8-methyl-3-oxo-nonanoyl-ACP + acyl carrier protein + CO2 | cytosol | 2.3.1.41 | SA21272_RS16375 and SA21272_RS16380 | -
8-methyl-3-oxo-nonanoyl-ACPNADP+ oxidoreductase | 8-methyl-3-oxo-nonanoyl-ACP + H+ + NADPH ⇌ 8-methyl-3-hydroxy-nonanoyl-ACP + NADP+ | cytosol | 1.1.1.100 | SA21272_RS15650 | -
8-methyl-trans-non-2-enoyl-ACPNAD+ oxidoreductase (A-specific) | 8-methyl-trans-non-2-enoyl-ACP + H+ + NADH → 8-methyl-nonanoyl-ACP + NAD+ | cytosol | 1.3.1.9 | SA21272_RS16245 | -
8-methyl-nonanoyl-ACPmalonyl-[acyl-carrier-protein] C-acyltransferase (decarboxylating) | 8-methyl-nonanoyl-ACP + H+ + Malonyl-[acyl-carrier protein] → 10-methyl-3-oxo-undecanoyl-ACP + acyl carrier protein + CO2 | cytosol | 2.3.1.41 | SA21272_RS16380 and SA21272_RS16375 | -
10-methyl-3-oxo-undecanoyl-ACPNADP+ oxidoreductase | 10-methyl-3-oxo-undecanoyl-ACP + H+ + NADPH ⇌ 10-methyl-3-hydroxy-undecanoyl-ACP + NADP+ | cytosol | 1.1.1.100 | SA21272_RS15650 | -
2-Methylprop-2-enoyl-CoA (2-Methylbut-2-enoyl-CoA) | 2-methylcrotonoyl-CoA(4-) + H2O ⇌ (2S,3S)-3-hydroxy-2-methylbutanoyl-CoA(4-) | cytosol | 4.2.1.17 | SA21272_RS08415 | -
3-hydroxyacyl-CoA dehydrogenase (2-Methylacetoacetyl-CoA) | (2S,3S)-3-hydroxy-2-methylbutanoyl-CoA(4-) + NAD+ ⇌ 2-methylacetoacetyl-CoA(4-) + H+ + NADH | cytosol | 1.1.1.35 | (SA21272_RS14150 or SA21272_RS08415) and SA21272_RS08415 | -
Fatty-Acid- Coenzyme A Ligase (Tetradecanoate) | ATP + CoA + tetradecanoate (n-C14:0) → AMP + Diphosphate + Tetradecanoyl-CoA (n-C14:0CoA) | cytosol | 6.2.1.3 | SA21272_RS08425 or SA21272_RS04510 or SA21272_RS08165 | -
C160 Fatty Acid Activation | ATP + CoA + Hexadecanoate (n-C16:0) → AMP + Palmitoyl-CoA (n-C16:0CoA) + Diphosphate | cytosol | 6.2.1.3 | SA21272_RS08425 or SA21272_RS04510 or SA21272_RS08165 | -
Fatty-Acid- Coenzyme A Ligase (Hexadecenoate) | ATP + CoA + Hexadecenoate (n-C16:1) ⇌ AMP + Hexadecenoyl-CoA (n-C16:1CoA) + Diphosphate | cytosol | - | SA21272_RS08165 or SA21272_RS04510 or SA21272_RS08425 | -
C180 Fatty Acid Activation | ATP + CoA + octadecanoate (n-C18:0) → AMP + Diphosphate + Stearoyl-CoA (n-C18:0CoA) | cytosol | 6.2.1.3 | SA21272_RS08165 or SA21272_RS04510 or SA21272_RS08425 | -
C181 Fatty Acid Activation | ATP + CoA + octadecenoate (n-C18:1) → AMP + Octadecenoyl-CoA (n-C18:1CoA) + Diphosphate | cytosol | 6.2.1.3 | SA21272_RS08425 or SA21272_RS04510 or SA21272_RS08165 | -
fatty-acid--CoA ligase (ANTEISO15) | ATP + CoA + Fatty acid (Anteiso-C15:0) ⇌ fa4coa,Anteiso-C15:0 CoA Anteisopentadecanoyl-CoA + AMP + Diphosphate | cytosol | 6.2.1.3 | SA21272_RS08425 or SA21272_RS04510 or SA21272_RS08165 | -
fatty-acid--CoA ligase (ANTEISO17) | ATP + CoA + Fatty acid (Anteiso-C17:0) ⇌ fa12coa,Anteiso-C17:0 CoA Anteisoheptadecanoyl-CoA + AMP + Diphosphate | cytosol | 6.2.1.3 | SA21272_RS08425 or SA21272_RS08165 or SA21272_RS04510 | -
fatty-acid--CoA ligase (ISO14) | ATP + CoA + Fatty acid (Iso-C14:0) ⇌ AMP + fa1coa,Iso-C14:0 CoA Isotetradecanoyl-CoA + Diphosphate | cytosol | 6.2.1.3 | SA21272_RS08425 or SA21272_RS04510 or SA21272_RS08165 | -
fatty-acid--CoA ligase (ISO15) | ATP + CoA + Fatty acid (Iso-C15:0) ⇌ AMP + fa3coa,Iso-C15:0 CoA Isopentadecanoyl-CoA + Diphosphate | cytosol | 6.2.1.3 | SA21272_RS08425 or SA21272_RS04510 or SA21272_RS08165 | -
fatty-acid--CoA ligase (ISO16) | ATP + CoA + Fatty acid (iso-C16:0) ⇌ AMP + fa6coa,Iso-C16:0 CoA Isohexadecanoyl-CoA + Diphosphate | cytosol | 6.2.1.3 | SA21272_RS08425 or SA21272_RS04510 or SA21272_RS08165 | -
fatty-acid--CoA ligase (ISO17) | ATP + CoA + Fatty acid (Iso-C17:0) ⇌ AMP + fa11coa, Iso-C17:0 CoA Isoheptadecanoyl-CoA + Diphosphate | cytosol | 6.2.1.3 | SA21272_RS04510 or SA21272_RS08165 or SA21272_RS08425 | -
3-hydroxyacyl-CoA dehydrogenase (acetoacetyl-CoA) | Acetoacetyl-CoA + H+ + NADH ⇌ (S)-3-hydroxybutanoyl-CoA(4-) + NAD+ | cytosol | 1.1.1.35 | (SA21272_RS08415 or SA21272_RS14150) and SA21272_RS08415 | -
3-hydroxyacyl-CoA dehydrogenase (3-oxohexanoyl-CoA) | 3-Oxohexanoyl-CoA + H+ + NADH ⇌ (S)-3-Hydroxyhexanoyl-CoA + NAD+ | cytosol | 1.1.1.35 | SA21272_RS08415 and (SA21272_RS14150 or SA21272_RS08415) | -
3-hydroxyacyl-CoA dehydrogenase (3-oxooctanoyl-CoA) | 3-Oxooctanoyl-CoA + H+ + NADH ⇌ (S)-3-Hydroxyoctanoyl-CoA + NAD+ | cytosol | 1.1.1.35 | (SA21272_RS08415 or SA21272_RS14150) and SA21272_RS08415 | -
3-hydroxyacyl-CoA dehydrogenase (3-oxodecanoyl-CoA) | 3-Oxodecanoyl-CoA + H+ + NADH ⇌ (S)-3-Hydroxydecanoyl-CoA + NAD+ | cytosol | 1.1.1.35 | SA21272_RS08415 and (SA21272_RS14150 or SA21272_RS08415) | -
3-hydroxyacyl-CoA dehydrogenase (3-oxododecanoyl-CoA) | 3-Oxododecanoyl-CoA + H+ + NADH ⇌ (S)-3-Hydroxydodecanoyl-CoA + NAD+ | cytosol | 1.1.1.35 | SA21272_RS08415 and (SA21272_RS08415 or SA21272_RS14150) | -
3-hydroxyacyl-CoA dehydrogenase (3-oxotetradecanoyl-CoA) | 3-Oxotetradecanoyl-CoA + H+ + NADH ⇌ (S)-3-Hydroxytetradecanoyl-CoA + NAD+ | cytosol | 1.1.1.35 | (SA21272_RS08415 or SA21272_RS14150) and SA21272_RS08415 | -
3-hydroxyacyl-CoA dehydrogenase (3-oxohexadecanoyl-CoA) | 3-oxopalmitoyl-CoA(4-) + H+ + NADH ⇌ (S)-3-Hydroxyhexadecanoyl-CoA + NAD+ | cytosol | 1.1.1.35 | SA21272_RS08415 and (SA21272_RS14150 or SA21272_RS08415) | -
3-hydroxyadipyl-CoA dehydrogenase (NADH) | (3S)-3-Hydroxyadipyl-CoA + NAD+ → H+ + NADH + 3-Oxoadipyl-CoA | cytosol | 1.1.1.35 | SA21272_RS08415 and (SA21272_RS14150 or SA21272_RS08415) | -
beta-ketoacyl-ACP synthase | Acetyl-ACP + H+ + Malonyl-[acyl-carrier protein] → acyl carrier protein + Acetoacetyl-ACP + CO2 | cytosol | 2.3.1.41 | SA21272_RS16380 and SA21272_RS16375 | -
3-oxoacyl-[acyl-carrier-protein] reductase (n-C4:0) | Acetoacetyl-ACP + H+ + NADPH ⇌ (3R)-3-Hydroxyacyl-[acyl-carrier protein] + NADP+ | cytosol | 1.1.1.100 | SA21272_RS15650 | -
3-hydroxyacyl-[acyl-carrier-protein] dehydratase (n-C4:0) | (3R)-3-Hydroxyacyl-[acyl-carrier protein] → But-2-enoyl-[acyl-carrier protein] + H2O | cytosol | 4.2.1.59 | - | -
enoyl-[acyl-carrier-protein] reductase (NADH) (n-C4:0) | But-2-enoyl-[acyl-carrier protein] + H+ + NADH → Butyryl-ACP (n-C4:0ACP) + NAD+ | cytosol | 1.3.1.9 | SA21272_RS16245 | -
3-oxoacyl-[acyl-carrier-protein] synthase (n-C6:0) | Butyryl-ACP (n-C4:0ACP) + H+ + Malonyl-[acyl-carrier protein] → 3-Oxohexanoyl-[acyl-carrier protein] + acyl carrier protein + CO2 | cytosol | 2.3.1.41 | SA21272_RS16380 and SA21272_RS16375 | -
3-oxoacyl-[acyl-carrier-protein] reductase (n-C6:0) | 3-Oxohexanoyl-[acyl-carrier protein] + H+ + NADPH ⇌ (R)-3-Hydroxyhexanoyl-[acyl-carrier protein] + NADP+ | cytosol | 1.1.1.100 | SA21272_RS15650 | -
3-hydroxyacyl-[acyl-carrier-protein] dehydratase (n-C6:0) | (R)-3-Hydroxyhexanoyl-[acyl-carrier protein] → H2O + trans-Hex-2-enoyl-[acyl-carrier protein] | cytosol | 4.2.1.59 | - | -
enoyl-[acyl-carrier-protein] reductase (NADH) (n-C6:0) | H+ + NADH + trans-Hex-2-enoyl-[acyl-carrier protein] → Hexanoyl-ACP (n-C6:0ACP) + NAD+ | cytosol | 1.3.1.9 | SA21272_RS16245 | -
3-oxoacyl-[acyl-carrier-protein] synthase (n-C8:0) | H+ + Hexanoyl-ACP (n-C6:0ACP) + Malonyl-[acyl-carrier protein] → 3-Oxooctanoyl-[acyl-carrier protein] + acyl carrier protein + CO2 | cytosol | 2.3.1.41 | SA21272_RS16380 and SA21272_RS16375 | -
3-oxoacyl-[acyl-carrier-protein] reductase (n-C8:0) | 3-Oxooctanoyl-[acyl-carrier protein] + H+ + NADPH ⇌ (R)-3-Hydroxyoctanoyl-[acyl-carrier protein] + NADP+ | cytosol | 1.1.1.100 | SA21272_RS15650 | -
3-hydroxyacyl-[acyl-carrier-protein] dehydratase (n-C8:0) | (R)-3-Hydroxyoctanoyl-[acyl-carrier protein] → H2O + trans-Oct-2-enoyl-[acyl-carrier protein] | cytosol | 4.2.1.59 | - | -
enoyl-[acyl-carrier-protein] reductase (NADH) (n-C8:0) | H+ + NADH + trans-Oct-2-enoyl-[acyl-carrier protein] → NAD+ + Octanoyl-ACP (n-C8:0ACP) | cytosol | 1.3.1.9 | SA21272_RS16245 | -
3-oxoacyl-[acyl-carrier-protein] synthase (n-C10:0) | H+ + Malonyl-[acyl-carrier protein] + Octanoyl-ACP (n-C8:0ACP) → 3-Oxodecanoyl-[acyl-carrier protein] + acyl carrier protein + CO2 | cytosol | 2.3.1.41 | SA21272_RS16375 and SA21272_RS16380 | -
3-oxoacyl-[acyl-carrier-protein] reductase (n-C10:0) | 3-Oxodecanoyl-[acyl-carrier protein] + H+ + NADPH ⇌ (R)-3-Hydroxydecanoyl-[acyl-carrier protein] + NADP+ | cytosol | 1.1.1.100 | SA21272_RS15650 | -
3-hydroxyacyl-[acyl-carrier-protein] dehydratase (n-C10:0) | (R)-3-Hydroxydecanoyl-[acyl-carrier protein] → H2O + trans-Dec-2-enoyl-[acyl-carrier protein] | cytosol | 4.2.1.59 | - | -
enoyl-[acyl-carrier-protein] reductase (NADH) (n-C10:0) | H+ + NADH + trans-Dec-2-enoyl-[acyl-carrier protein] → Decanoyl-ACP (n-C10:0ACP) + NAD+ | cytosol | 1.3.1.9 | SA21272_RS16245 | -
3-oxoacyl-[acyl-carrier-protein] synthase (n-C12:0) | Decanoyl-ACP (n-C10:0ACP) + H+ + Malonyl-[acyl-carrier protein] → 3-Oxododecanoyl-[acyl-carrier protein] + acyl carrier protein + CO2 | cytosol | 2.3.1.41 | SA21272_RS16375 and SA21272_RS16380 | -
3-oxoacyl-[acyl-carrier-protein] reductase (n-C12:0) | 3-Oxododecanoyl-[acyl-carrier protein] + H+ + NADPH ⇌ (R)-3-Hydroxydodecanoyl-[acyl-carrier protein] + NADP+ | cytosol | 1.1.1.100 | SA21272_RS15650 | -
3-hydroxyacyl-[acyl-carrier-protein] dehydratase (n-C12:0) | (R)-3-Hydroxydodecanoyl-[acyl-carrier protein] → H2O + trans-Dodec-2-enoyl-[acyl-carrier protein] | cytosol | 4.2.1.59 | - | -
enoyl-[acyl-carrier-protein] reductase (NADH) (n-C12:0) | H+ + NADH + trans-Dodec-2-enoyl-[acyl-carrier protein] → Dodecanoyl-ACP (n-C12:0ACP) + NAD+ | cytosol | 1.3.1.9 | SA21272_RS16245 | -
3-oxoacyl-[acyl-carrier-protein] synthase (n-C14:0) | Dodecanoyl-ACP (n-C12:0ACP) + H+ + Malonyl-[acyl-carrier protein] → 3-Oxotetradecanoyl-[acyl-carrier protein] + acyl carrier protein + CO2 | cytosol | 2.3.1.41 | SA21272_RS16375 and SA21272_RS16380 | -
3-oxoacyl-[acyl-carrier-protein] reductase (n-C14:0) | 3-Oxotetradecanoyl-[acyl-carrier protein] + H+ + NADPH ⇌ (R)-3-Hydroxytetradecanoyl-[acyl-carrier protein] + NADP+ | cytosol | 1.1.1.100 | SA21272_RS15650 | -
3-hydroxyacyl-[acyl-carrier-protein] dehydratase (n-C14:0) | (R)-3-Hydroxytetradecanoyl-[acyl-carrier protein] → H2O + trans-Tetradec-2-enoyl-[acyl-carrier protein] | cytosol | 4.2.1.59 | - | -
enoyl-[acyl-carrier-protein] reductase (NADH) (n-C14:0) | H+ + NADH + trans-Tetradec-2-enoyl-[acyl-carrier protein] → Myristoyl-ACP (n-C14:0ACP) + NAD+ | cytosol | 1.3.1.9 | SA21272_RS16245 | -
3-oxoacyl-[acyl-carrier-protein] synthase (n-C16:0) | H+ + Malonyl-[acyl-carrier protein] + Myristoyl-ACP (n-C14:0ACP) → 3-Oxohexadecanoyl-[acyl-carrier protein] + acyl carrier protein + CO2 | cytosol | 2.3.1.41 | SA21272_RS16375 and SA21272_RS16380 | -
3-oxoacyl-[acyl-carrier-protein] reductase (n-C16:0) | 3-Oxohexadecanoyl-[acyl-carrier protein] + H+ + NADPH ⇌ R-3-hydroxypalmitoyl-[acyl-carrier protein] + NADP+ | cytosol | 1.1.1.100 | SA21272_RS15650 | -
3-hydroxyacyl-[acyl-carrier-protein] dehydratase (n-C16:0) | R-3-hydroxypalmitoyl-[acyl-carrier protein] → H2O + trans-Hexadec-2-enoyl-[acyl-carrier protein] | cytosol | 4.2.1.59 | - | -
enoyl-[acyl-carrier-protein] reductase (NADH) (n-C16:0) | H+ + NADH + trans-Hexadec-2-enoyl-[acyl-carrier protein] → NAD+ + Palmitoyl-ACP (n-C16:0ACP) | cytosol | 1.3.1.9 | SA21272_RS16245 | -
3-oxoacyl-[acyl-carrier-protein] synthase (n-C18:0) | H+ + Malonyl-[acyl-carrier protein] + Palmitoyl-ACP (n-C16:0ACP) → 3-Oxooctadecanoyl-[acyl-carrier protein] + acyl carrier protein + CO2 | cytosol | 2.3.1.41 | SA21272_RS16380 and SA21272_RS16375 | -
3-oxoacyl-[acyl-carrier-protein] reductase (n-C18:0) | 3-Oxooctadecanoyl-[acyl-carrier protein] + H+ + NADPH ⇌ (R)-3-Hydroxyoctadecanoyl-[acyl-carrier protein] + NADP+ | cytosol | 1.1.1.100 | SA21272_RS15650 | -
3-hydroxyacyl-[acyl-carrier-protein] dehydratase (n-C18:0) | (R)-3-Hydroxyoctadecanoyl-[acyl-carrier protein] → H2O + trans-octadec-2-enoyl-[acyl-carrier protein] | cytosol | 4.2.1.59 | - | -
enoyl-[acyl-carrier-protein] reductase (NADH) (n-C18:0) | H+ + NADH + trans-octadec-2-enoyl-[acyl-carrier protein] → NAD+ + Octadecanoyl-ACP (n-C18:0ACP) | cytosol | 1.3.1.9 | SA21272_RS16245 | -

Subsystem: Fatty acid synthesis